Tetrahydrobiopterin metabolism in Escherichia coli ThroopD
Subsystem of AGORA2 Escherichia coli ThroopD, a genome-scale metabolic model of Escherichia coli ThroopD, version 2.01. It holds 3 reactions and 2 genes.

1. 6, 7-Dihydropteridine Reductase, EC 1.5.1.34
   6,7-dihydrobiopterin + H+ + NADH -> NAD+ + 5,6,7,8-tetrahydrobiopterin  (cytosol)
   Genes: ECTHROOPD_RS03210

2. GTP Cyclohydrolase I, EC 3.5.4.16
   GTP + H2O -> 7,8-dihydroneopterin 3-triphosphate(4-) + Formate + H+  (cytosol)
   Genes: 1116001.3.2616_1.peg

3. NADPH:6, 7-Dihydropteridine Oxidoreductase Ec:1.5.1.34
   6,7-dihydrobiopterin + H+ + NADPH -> NADP+ + 5,6,7,8-tetrahydrobiopterin  (cytosol)
   Genes: ECTHROOPD_RS03210